Cardiolipin Biosynthesis CL(16:1(9Z)/16:0/18:1(11Z)/16:0) (SMP0068949, PW069962)

Organism: Mus musculus
Category: Metabolite Pathway / Metabolic
Propagated by homology from SMP0027500

Summary
Cardiolipin (CL) is an important component of the inner mitochondrial membrane where it constitutes about 20% of the total lipid composition. It is essential for the optimal function of numerous enzymes that are involved in mitochondrial energy metabolism (Wikipedia). Cardiolipin biosynthesis occurs mainly in the mitochondria, but there also exists an alternative synthesis route for CDP-diacylglycerol that takes place in the endoplasmic reticulum. This second route may supplement this pathway. All membrane-localized enzymes are coloured dark green in the image. First, dihydroxyacetone phosphate (or glycerone phosphate) from glycolysis is used by the cytosolic enzyme glycerol-3-phosphate dehydrogenase [NAD(+)] to synthesize sn-glycerol 3-phosphate. Second, the mitochondrial outer membrane enzyme glycerol-3-phosphate acyltransferase esterifies an acyl-group to the sn-1 position of sn-glycerol 3-phosphate to form 1-acyl-sn-glycerol 3-phosphate (lysophosphatidic acid or LPA). Third, the enzyme 1-acyl-sn-glycerol-3-phosphate acyltransferase converts LPA into phosphatidic acid (PA or 1,2-diacyl-sn-glycerol 3-phosphate) by esterifying an acyl-group to the sn-2 position of the glycerol backbone. PA is then transferred to the inner mitochondrial membrane to continue cardiolipin synthesis. Fourth, magnesium-dependent phosphatidate cytidylyltransferase catalyzes the conversion of PA into CDP-diacylglycerol. Fifth, CDP-diacylglycerol--glycerol-3-phosphate 3-phosphatidyltransferase synthesizes phosphatidylglycerophosphate (PGP). Sixth, phosphatidylglycerophosphatase and protein-tyrosine phosphatase dephosphorylates PGP to form phosphatidylglycerol (PG). Last, cardiolipin synthase catalyzes the synthesis of cardiolipin by transferring a phosphatidyl group from a second CDP-diacylglycerol to PG. It requires a divalent metal cation cofactor.

Steps
1. NADH + Dihydroxyacetone phosphate + Hydrogen Ion => NAD + Glycerol 3-phosphate; catalyst: Glycerol-3-phosphate dehydrogenase [NAD(+)], cytoplasmic (Gpd1)
2. Palmitoleyl-CoA + Glycerol 3-phosphate => Coenzyme A + LPA(16:1(9Z)/0:0); catalyst: Glycerol-3-phosphate acyltransferase 1, mitochondrial (Gpam)
3. LPA(16:1(9Z)/0:0) + Palmityl-CoA => Coenzyme A + PA(16:1(9Z)/16:0); catalyst: 1-acyl-sn-glycerol-3-phosphate acyltransferase epsilon (Agpat5)
4. Transport: PA(16:1(9Z)/16:0) [Mitochondrial Outer Membrane] => PA(16:1(9Z)/16:0) [Mitochondrial Inner Membrane]
5. Cytidine triphosphate + PA(16:1(9Z)/16:0) => CDP-DG(16:1(9Z)/16:0) + Pyrophosphate; catalyst: Phosphatidate cytidylyltransferase 2 (Cds2); EC 2.7.7.41
6. CDP-DG(16:1(9Z)/16:0) + Glycerol 3-phosphate => Cytidine monophosphate + PGP(16:1(9Z)/16:0); catalyst: CDP-diacylglycerol--glycerol-3-phosphate 3-phosphatidyltransferase, mitochondrial (Pgs1); EC 2.7.8.5
7. PGP(16:1(9Z)/16:0) + Water => PG(16:1(9Z)/16:0) + Phosphate; catalyst: Phosphatidylglycerophosphatase and protein-tyrosine phosphatase 1 (Ptpmt1)
8. CDP-DG(18:1(11Z)/16:0) + PG(16:1(9Z)/16:0) => Cytidine monophosphate + CL(16:1(9Z)/16:0/18:1(11Z)/16:0); catalyst: Cardiolipin synthase (CMP-forming) (Crls1)

Linked pathways
Glycolysis via Dihydroxyacetone phosphate

Proteins
Glycerol-3-phosphate acyltransferase 1, mitochondrial (Gpam, Q61586); Phosphatidylglycerophosphatase and protein-tyrosine phosphatase 1 (Ptpmt1, Q66GT5); CDP-diacylglycerol--glycerol-3-phosphate 3-phosphatidyltransferase, mitochondrial (Pgs1, Q8BHF7); Phosphatidate cytidylyltransferase 2 (Cds2, Q99L43); 1-acyl-sn-glycerol-3-phosphate acyltransferase epsilon (Agpat5, Q9D1E8); Cardiolipin synthase (CMP-forming) (Crls1, Q80ZM8); Glycerol-3-phosphate dehydrogenase [NAD(+)], cytoplasmic (Gpd1, P13707)

Metabolites
CDP-DG(16:1(9Z)/16:0); CDP-DG(18:1(11Z)/16:0); CL(16:1(9Z)/16:0/18:1(11Z)/16:0); Coenzyme A; Cytidine monophosphate; Cytidine triphosphate; Dihydroxyacetone phosphate; Glycerol 3-phosphate; Hydrogen Ion; LPA(16:1(9Z)/0:0); NAD; NADH; PA(16:1(9Z)/16:0); PG(16:1(9Z)/16:0); PGP(16:1(9Z)/16:0); Palmitoleyl-CoA; Palmityl-CoA; Phosphate; Pyrophosphate; Water

References
PMID 22409430